A KEGG organism pathway
Organism: Syntrophus buswellii (Prokaryotes > Bacteria > Thermodesulfobacteriota > Syntrophus)
Derived from the reference map by orthology, which does not show that the pathway is active here.
Only part of this genome's gene assignments is listed here.

Reaction sequence 1 (genes listed for only part of it)
1) Benzoyl-CoA => Cyclohexa-1,5-diene-1-carbonyl-CoA. Reaction R02451 or R10961.
2) Cyclohexa-1,5-diene-1-carbonyl-CoA => 6-Hydroxycyclohex-1-ene-1-carbonyl-CoA. Reaction R05597.
3) 6-Hydroxycyclohex-1-ene-1-carbonyl-CoA => 6-Oxocyclohex-1-ene-1-carbonyl-CoA. 6-Hydroxycyclohex-1-ene-1-carbonyl-CoA + NAD+ <=> 6-Oxocyclohex-1-ene-1-carbonyl-CoA + NADH + H+ (R05581, EC 1.1.1.368). Catalysed by 6-hydroxycyclohex-1-ene-1-carbonyl-CoA dehydrogenase: had (ACJ77P_13690).
4) 6-Oxocyclohex-1-ene-1-carbonyl-CoA => 3-Hydroxypimeloyl-CoA. 6-Oxocyclohex-1-ene-1-carbonyl-CoA + 2 H2O <=> 3-Hydroxypimeloyl-CoA (R05594, EC 3.7.1.21). Catalysed by 6-oxocyclohex-1-ene-carbonyl-CoA hydrolase: oah (ACJ77P_13685).

Further reactions
2-Oxo-2,3-dihydrofuran-5-acetate => 3-Oxoadipate. 2-Oxo-2,3-dihydrofuran-5-acetate + H2O <=> 3-Oxoadipate (R02991, EC 3.1.1.24). Catalysed by 3-oxoadipate enol-lactonase: pcaD (ACJ77P_00115).

Name of this pathway: Degradation of aromatic compounds - Syntrophus buswellii
KEGG pathway sbus01220
Class: Pathway map
